Biotin metabolism in Tolumonas auensis (strain DSM 9187 / TA4)
Subsystem of Path2Models BMID000000141974, a genome-scale metabolic model of Tolumonas auensis (strain DSM 9187 / TA4). It holds 16 reactions and 15 genes.
The model assigns no subsystems; reactions are grouped by the KEGG pathway of their KEGG reaction, so a group may be only a fragment of its pathway. Arrows are two-way because the pipeline did not curate directions.

1. Biotinyl-5'-AMP:apo-[carboxylase] ligase (AMP-forming) (MNXR48741_i), EC 6.3.4.10, 6.3.4.11, 6.3.4.15, 6.3.4.9
   H(+) + AMP + Holo-[carboxylase] <=> biotinyl-5'-AMP + Apo-[carboxylase]  (intracellular)
   Genes: Tola_2792

2. biotin:CoA ligase (AMP-forming) (MNXR934_i), EC 6.2.1.11, 6.3.4.10, 6.3.4.11, 6.3.4.15, 6.3.4.9
   H(+) + ATP + biotin <=> diphosphate(3-) + biotinyl-5'-AMP  (intracellular)
   Genes: Tola_2792

3. 6-Carboxyhyxanoate:CoA ligase (AMP-forming) (MNXR1141_i), EC 6.2.1.14
   diphosphate(3-) + AMP + pimeloyl-CoA(5-) <=> CoA + pimelate(2-) + ATP  (intracellular)
   Genes: MetaCyc_GHEF_1137_MONOMER

4. 7,8-Diaminononanoate:carbon-dioxide cyclo-ligase (MNXR1455_i), EC 6.3.3.3
   3 H(+) + dethiobiotin(1-) + ADP + phosphate <=> 7,8-diaminononanoate cation + CO(2) + ATP  (intracellular)
   Genes: Tola_1100 or MetaCyc_GHEF_1139_MONOMER

5. 6-Carboxyhexanoyl-CoA:L-alanine C-carboxyhexanoyltransferase (decarboxylating) (MNXR733_i), EC 2.3.1.47
   H(+) + L-alanine zwitterion + pimeloyl-CoA(5-) <=> 8-amino-7-oxononanoic acid zwitterion + CoA + CO(2)  (intracellular)
   Genes: Tola_1098 or MetaCyc_GHEF_1137_MONOMER

6. S-Adenosyl-L-methionine:8-amino-7-oxononanoate aminotransferase (MNXR700_i), EC 2.6.1.62
   8-amino-7-oxononanoic acid zwitterion + S-adenosyl-L-methionine <=> 7,8-diaminononanoate cation + S-adenosyl-4-methylthio-2-oxobutanoate  (intracellular)
   Genes: Tola_1096 or MetaCyc_GHEF_1135_MONOMER

7. RXN-11484.c (MNXR61376_i), EC 2.3.1.47
   8-amino-7-oxononanoic acid zwitterion + CO(2) + holo-[acyl-carrier protein] <=> Pimelyl-[acyl-carrier protein] + L-alanine zwitterion  (intracellular)
   Genes: Tola_1098

8. pimelyl-[acyl-carrier protein] methyl ester hydrolase (MNXR9407_i), EC 3.1.1.85
   Pimelyl-[acyl-carrier protein] + methanol <=> Pimelyl-[acyl-carrier protein] methyl ester + H2O  (intracellular)
   Genes: Tola_0513

9. glutaryl-[acp]-methyl-ester:malonyl-[acyl-carrier protein] C-acyltransferase (decarboxylating) (MNXR61371_i), EC 2.3.1.179, 2.3.1.41
   CO(2) + holo-[acyl-carrier protein] + 3-Ketopimeloyl-[acp] methyl ester <=> carboxyacetyl-[acyl-carrier protein] + Glutaryl-[acp] methyl ester  (intracellular)
   Genes: Tola_1573 or Tola_2003 or Tola_2190

10. S-adenosyl-L-methionine:malonyl-CoA O-methyltransferase (MNXR61181_i), EC 2.1.1.197
   H(+) + S-adenosyl-L-homocysteine + Malonyl-[acp] methyl ester <=> S-adenosyl-L-methionine + carboxyacetyl-[acyl-carrier protein]  (intracellular)
   Genes: Tola_1099

11. dethiobiotin:sulfur sulfurtransferase (MNXR59220_i), EC 2.8.1.6
   2 H(+) + dethiobiotin(1-) + 2 S-adenosyl-L-methionine + 2 e(-) + a sulfur acceptor <=> biotin + 2 5'-deoxyadenosine + 2 L-methionine zwitterion  (intracellular)
   Genes: Tola_1097

12. malonyl-[acyl-carrier protein]-methyl-ester:malonyl-[acyl-carrier protein] C-acyltransferase (MNXR61367_i), EC 2.3.1.179, 2.3.1.41
   CO(2) + holo-[acyl-carrier protein] + 3-Ketoglutaryl-[acp] methyl ester <=> carboxyacetyl-[acyl-carrier protein] + Malonyl-[acp] methyl ester  (intracellular)
   Genes: Tola_1573 or Tola_2003 or Tola_2190

13. 3-hydroxyglutaryl-[acp]-methyl-ester:NADP+ oxidoreductase (MNXR61368_i), EC 1.1.1.100
   H(+) + NADPH + 3-Ketoglutaryl-[acp] methyl ester <=> NADP(+) + 3-Hydroxyglutaryl-[acp] methyl ester  (intracellular)
   Genes: Tola_2192

14. 3-hydroxyglutaryl-[acp]-methyl-ester hydro-lyase (MNXR61369_i), EC 4.2.1.59
   H2O + Enoylglutaryl-[acp] methyl ester <=> 3-Hydroxyglutaryl-[acp] methyl ester  (intracellular)
   Genes: Tola_2100

15. 3-hydroxypimeloyl-[acp]-methyl-ester:NADP+ oxidoreductase (MNXR61372_i), EC 1.1.1.100
   H(+) + NADPH + 3-Ketopimeloyl-[acp] methyl ester <=> NADP(+) + 3-Hydroxypimeloyl-[acp] methyl ester  (intracellular)
   Genes: Tola_2192

16. 3-hydroxypimeloyl-[acp]-methyl-ester hydro-lyase (MNXR61373_i), EC 4.2.1.59
   H2O + Enoylpimeloyl-[acp] methyl ester <=> 3-Hydroxypimeloyl-[acp] methyl ester  (intracellular)
   Genes: Tola_2100